Phenylalanine metabolism in Lactiplantibacillus plantarum
Subsystem of Lactobacillus plantarum strain 1 (Tjmoutinho/Lactobacillus), a genome-scale metabolic model of Lactiplantibacillus plantarum. It holds 3 reactions and 4 genes.
The model file names no subsystems; reactions are grouped by the subsystem or pathway that their identifiers have in BiGG, VMH, KEGG or MetaCyc, so a group may be only a fragment of its pathway.

reaction | equation | compartment | EC | gene rule | PMID
rxn01843_c: 2-phenylacetamide amidohydrolase | H2O + H+ + 2-Phenylacetamide <-> NH3 + PACT | cytosol | 3.5.1.4 | 1590_._271_._peg_._465 | -
rxn00171_c: acetaldehyde:NAD+ oxidoreductase (CoA-acetylating) | NAD + CoA + Acetaldehyde <-> NADH + Acetyl-CoA + H+ | cytosol | 1.2.1.10 | 1590_._271_._peg_._375 or 1590_._271_._peg_._46 | -
rxn00493_c: L-Phenylalanine:2-oxoglutarate aminotransferase | 2-Oxoglutarate + L-Phenylalanine <-> L-Glutamate + Phenylpyruvate | cytosol | 2.6.1.1, 2.6.1.5, 2.6.1.57 | 1590_._271_._peg_._2352 | -